One subsystem of Path2Models BMID000000140543, a genome-scale metabolic model of Methanobrevibacter smithii (strain PS / ATCC 35061 / DSM 861): 4 reactions and 3 genes.
The model assigns no subsystems; reactions are grouped by the KEGG pathway of their KEGG reaction, so a group may be only a fragment of its pathway. Arrows are two-way because the pipeline did not curate directions.

1. O-Phospho-4-hydroxy-L-threonine phospho-lyase (adding water), EC 4.2.3.1
   H2O + 4-(phosphonooxy)-L-threonine <-> 4-hydroxy-L-threonine + phosphate  (intracellular)
   Genes: thrC
   KEGG R05086

2. Pyridoxine 5-phosphate:oxygen oxidoreductase, EC 1.4.3.5
   dioxygen + pyridoxine 5'-phosphate(2-) <-> pyridoxal 5'-phosphate + hydrogen peroxide  (intracellular)
   Genes: MetaCyc_GHWZ_881_MONOMER
   KEGG R00278

3. Pyridoxal 5-phosphate synthase, EC 4.3.3.6
   H(+) + pyridoxal 5'-phosphate + 3 H2O + L-glutamate + phosphate <-> D-ribulose 5-phosphate(2-) + L-glutamine zwitterion + D-glyceraldehyde 3-phosphate  (intracellular)
   Genes: pdxT
   KEGG R07456

4. Pyridoxamine-5'-phosphate:oxygen oxidoreductase (deaminating), EC 1.4.3.5
   H2O + pyridoxamine 5'-phosphate(1-) + dioxygen <-> NH4(+) + pyridoxal 5'-phosphate + hydrogen peroxide  (intracellular)
   Genes: MetaCyc_GHWZ_881_MONOMER
   KEGG R00277

Subsystem: Vitamin B6 metabolism